Pathway: Carbon metabolism - Chlamydia trachomatis G/SotonG1
KEGG pathway ctrg01200
Organism: Chlamydia trachomatis G/SotonG1 (Prokaryotes > Bacteria > Chlamydiota > Chlamydia)
Derived from the reference map by orthology, which does not show that the pathway is active here.
Class: Pathway map

Carbon metabolism is the most basic aspect of life. This map presents an overall view of central carbon metabolism, where the number of carbons is shown for each compound denoted by a circle, excluding a cofactor (CoA, CoM, THF, or THMPT) that is replaced by an asterisk. The map contains carbon utilization pathways of glycolysis (map00010), pentose phosphate pathway (map00030), and citrate cycle (map00020), and six known carbon fixation pathways (map00710 and map00720) as well as some pathways of methane metabolism (map00680). The six carbon fixation pathways are: (1) reductive pentose phosphate cycle (Calvin cycle) in plants and cyanobacteria that perform oxygenic photosynthesis, (2) reductive citrate cycle in photosynthetic green sulfur bacteria and some chemolithoautotrophs, (3) 3-hydroxypropionate bi-cycle in photosynthetic green nonsulfur bacteria, two variants of 4-hydroxybutyrate pathways in Crenarchaeota called (4) hydroxypropionate-hydroxybutyrate cycle and (5) dicarboxylate-hydroxybutyrate cycle, and (6) reductive acetyl-CoA pathway in methanogenic bacteria.

## Glycolysis, core module involving three-carbon compounds (module M00002, complete in this genome)
Step 1: Glycerone phosphate <=> D-Glyceraldehyde 3-phosphate. D-Glyceraldehyde 3-phosphate <=> Glycerone phosphate (R01015, EC 5.3.1.1). Catalysed by triosephosphate isomerase (TIM): SOTONG1_00343.
Step 2: D-Glyceraldehyde 3-phosphate <=> 3-Phospho-D-glyceroyl phosphate. Reaction R01061 or R01063. No gene is listed for this step.
Step 3: 3-Phospho-D-glyceroyl phosphate <=> 3-Phospho-D-glycerate. ATP + 3-Phospho-D-glycerate <=> ADP + 3-Phospho-D-glyceroyl phosphate (R01512, EC 2.7.2.3). Catalysed by phosphoglycerate kinase: SOTONG1_00738.
Step 4: 3-Phospho-D-glycerate <=> 2-Phospho-D-glycerate. 2-Phospho-D-glycerate <=> 3-Phospho-D-glycerate (R01518, EC 5.4.2.11). Catalysed by 2,3-bisphosphoglycerate-dependent phosphoglycerate mutase: SOTONG1_00768.
Step 5: 2-Phospho-D-glycerate <=> Phosphoenolpyruvate. 2-Phospho-D-glycerate <=> Phosphoenolpyruvate + H2O (R00658, EC 4.2.1.11). Catalysed by enolase 1/2/3: SOTONG1_00621.
Step 6: Phosphoenolpyruvate => Pyruvate. ATP + Pyruvate <=> ADP + Phosphoenolpyruvate (R00200, EC 2.7.1.40). Catalysed by pyruvate kinase: SOTONG1_00348.

## Pentose phosphate pathway, oxidative phase, glucose-6P => ribulose-5P (module M00006, complete in this genome)
Step 1: beta-D-Glucose 6-phosphate => D-Glucono-1,5-lactone 6-phosphate. beta-D-Glucose 6-phosphate + NADP+ <=> D-Glucono-1,5-lactone 6-phosphate + NADPH + H+ (R02736, EC 1.1.1.363, 1.1.1.49). Catalysed by glucose-6-phosphate 1-dehydrogenase: SOTONG1_00190. Alternatively: beta-D-Glucose 6-phosphate + NAD+ <=> D-Glucono-1,5-lactone 6-phosphate + NADH + H+ (R10907, EC 1.1.1.363). Catalysed by glucose-6-phosphate 1-dehydrogenase: SOTONG1_00190.
Step 2: D-Glucono-1,5-lactone 6-phosphate => 6-Phospho-D-gluconate. D-Glucono-1,5-lactone 6-phosphate + H2O <=> 6-Phospho-D-gluconate (R02035, EC 3.1.1.31). Catalysed by 6-phosphogluconolactonase: SOTONG1_00191.
Step 3: 6-Phospho-D-gluconate => D-Ribulose 5-phosphate. 6-Phospho-D-gluconate + NADP+ <=> D-Ribulose 5-phosphate + CO2 + NADPH + H+ (R01528, EC 1.1.1.44). Catalysed by 6-phosphogluconate dehydrogenase: SOTONG1_00066. Alternatively: 6-Phospho-D-gluconate + NAD+ <=> D-Ribulose 5-phosphate + CO2 + NADH + H+ (R10221, EC 1.1.1.343). Catalysed by 6-phosphogluconate dehydrogenase: SOTONG1_00066.

## Citrate cycle, second carbon oxidation, 2-oxoglutarate => oxaloacetate (module M00011, complete in this genome)
Step 1: 2-Oxoglutarate + Enzyme N6-(lipoyl)lysine => [Dihydrolipoyllysine-residue succinyltransferase] S-succinyldihydrolipoyllysine. 2-Oxoglutarate + Thiamin diphosphate <=> 3-Carboxy-1-hydroxypropyl-ThPP + CO2 (R00621, EC 1.2.4.2). Catalysed by 2-oxoglutarate dehydrogenase E1 component: SOTONG1_00056. Then: 3-Carboxy-1-hydroxypropyl-ThPP + Enzyme N6-(lipoyl)lysine <=> [Dihydrolipoyllysine-residue succinyltransferase] S-succinyldihydrolipoyllysine + Thiamin diphosphate (R03316, EC 1.2.4.2). Catalysed by 2-oxoglutarate dehydrogenase E1 component: SOTONG1_00056. Alternatively: 2-Oxoglutarate + Enzyme N6-(lipoyl)lysine <=> [Dihydrolipoyllysine-residue succinyltransferase] S-succinyldihydrolipoyllysine + CO2 (R01700, EC 1.2.4.2). Catalysed by 2-oxoglutarate dehydrogenase E1 component: SOTONG1_00056.
Step 2: [Dihydrolipoyllysine-residue succinyltransferase] S-succinyldihydrolipoyllysine => Succinyl-CoA + Enzyme N6-(dihydrolipoyl)lysine. Succinyl-CoA + Enzyme N6-(dihydrolipoyl)lysine <=> CoA + [Dihydrolipoyllysine-residue succinyltransferase] S-succinyldihydrolipoyllysine (R02570, EC 2.3.1.61). Catalysed by 2-oxoglutarate dehydrogenase E2 component (dihydrolipoamide succinyltransferase): SOTONG1_00057, SOTONG1_00420.
Step 3: Enzyme N6-(dihydrolipoyl)lysine => Enzyme N6-(lipoyl)lysine. Enzyme N6-(dihydrolipoyl)lysine + NAD+ <=> Enzyme N6-(lipoyl)lysine + NADH + H+ (R07618, EC 1.8.1.4). Catalysed by dihydrolipoyl dehydrogenase: SOTONG1_00591.
Step 4: Succinyl-CoA <=> Succinate. ATP + Succinate + CoA <=> ADP + Orthophosphate + Succinyl-CoA (R00405, EC 6.2.1.5). Catalysed by succinyl-CoA synthetase alpha subunit: SOTONG1_00879; succinyl-CoA synthetase beta subunit: SOTONG1_00878.
Step 5: Succinate <=> Fumarate. Quinone + Succinate <=> Hydroquinone + Fumarate (R02164, EC 1.3.5.1). Catalysed by succinate dehydrogenase flavoprotein subunit: SOTONG1_00626; succinate dehydrogenase iron-sulfur subunit: SOTONG1_00625; succinate dehydrogenase cytochrome b subunit: SOTONG1_00627.
Step 6: Fumarate <=> (S)-Malate. (S)-Malate <=> Fumarate + H2O (R01082, EC 4.2.1.2). Catalysed by fumarate hydratase, class II: SOTONG1_00914.
Step 7: (S)-Malate <=> Oxaloacetate. (S)-Malate + NAD+ <=> Oxaloacetate + NADH + H+ (R00342, EC 1.1.1.37). Catalysed by malate dehydrogenase: SOTONG1_00395.

## Pentose phosphate pathway, non-oxidative phase, fructose-6P => ribose-5P (module M00007, complete in this genome)
Step 1: D-Fructose 6-phosphate + D-Glyceraldehyde 3-phosphate <=> D-Erythrose 4-phosphate + D-Xylulose 5-phosphate (R01067, EC 2.2.1.1). Catalysed by transketolase: SOTONG1_00803.
Step 2: D-Erythrose 4-phosphate + D-Fructose 6-phosphate <=> Sedoheptulose 7-phosphate + D-Glyceraldehyde 3-phosphate. Reaction R08575. No gene is listed for this step.
Step 3: Sedoheptulose 7-phosphate + D-Glyceraldehyde 3-phosphate <=> D-Ribose 5-phosphate + D-Xylulose 5-phosphate (R01641, EC 2.2.1.1). Catalysed by transketolase: SOTONG1_00803.
Step 4: D-Xylulose 5-phosphate <=> D-Ribulose 5-phosphate. D-Ribulose 5-phosphate <=> D-Xylulose 5-phosphate (R01529, EC 5.1.3.1). Catalysed by ribulose-phosphate 3-epimerase: SOTONG1_00122.
Step 5: D-Ribulose 5-phosphate <=> D-Ribose 5-phosphate. Reaction R01056. No gene is listed for this step.

## Glycolysis (Embden-Meyerhof pathway), glucose => pyruvate (module M00001, partly present)
Step 1: alpha-D-Glucose => alpha-D-Glucose 6-phosphate. Reaction R01786 or R02189 or R09085. No gene is listed for this step.
Step 2: alpha-D-Glucose 6-phosphate <=> D-Fructose 6-phosphate (R13199, EC 5.3.1.9). Catalysed by glucose-6-phosphate isomerase: SOTONG1_00397.
Step 3: D-Fructose 6-phosphate => D-Fructose 1,6-bisphosphate. ATP + D-Fructose 6-phosphate <=> ADP + D-Fructose 1,6-bisphosphate (R00756, EC 2.7.1.11). Catalysed by 6-phosphofructokinase 1: SOTONG1_00210.
Step 4: D-Fructose 1,6-bisphosphate <=> Glycerone phosphate + D-Glyceraldehyde 3-phosphate (R01068, EC 4.1.2.13). Catalysed by fructose-bisphosphate aldolase, class I: SOTONG1_00222.
Step 5: Glycerone phosphate <=> D-Glyceraldehyde 3-phosphate. Reaction R01015 (SOTONG1_00343), as in step 1 of module M00002.
Step 6: D-Glyceraldehyde 3-phosphate <=> 3-Phospho-D-glyceroyl phosphate. Reaction R01061 or R01063. No gene is listed for this step.
Step 7: 3-Phospho-D-glyceroyl phosphate <=> 3-Phospho-D-glycerate. Reaction R01512 (SOTONG1_00738), as in step 3 of module M00002.
Step 8: 3-Phospho-D-glycerate <=> 2-Phospho-D-glycerate. Reaction R01518 (SOTONG1_00768), as in step 4 of module M00002.
Step 9: 2-Phospho-D-glycerate <=> Phosphoenolpyruvate. Reaction R00658 (SOTONG1_00621), as in step 5 of module M00002.
Step 10: Phosphoenolpyruvate => Pyruvate. Reaction R00200 (SOTONG1_00348), as in step 6 of module M00002.

## Further reactions
Acetyl-CoA => Malonyl-CoA. ATP + Acetyl-CoA + HCO3- <=> ADP + Orthophosphate + Malonyl-CoA (R00742, EC 6.4.1.2). Catalysed by acetyl-CoA carboxylase, biotin carboxylase subunit: SOTONG1_00125; acetyl-CoA carboxylase carboxyl transferase subunit alpha: SOTONG1_00274; acetyl-CoA carboxylase carboxyl transferase subunit beta: SOTONG1_00302; acetyl-CoA carboxylase biotin carboxyl carrier protein: SOTONG1_00124.
D-Erythrose 4-phosphate + Glycerone phosphate => Sedoheptulose 1,7-bisphosphate. Sedoheptulose 1,7-bisphosphate <=> Glycerone phosphate + D-Erythrose 4-phosphate (R01829, EC 4.1.2.13). Catalysed by fructose-bisphosphate aldolase, class I: SOTONG1_00222.
Glycine => L-Serine. 5,10-Methylenetetrahydrofolate + Glycine + H2O <=> Tetrahydrofolate + L-Serine (R00945, EC 2.1.2.1). Catalysed by glycine hydroxymethyltransferase: SOTONG1_00457.
Glycine => Ammonia. Glycine + Tetrahydrofolate + NAD+ <=> 5,10-Methylenetetrahydrofolate + Ammonia + CO2 + NADH + H+ (R01221, EC 1.4.1.27). Catalysed by dihydrolipoyl dehydrogenase: SOTONG1_00591; glycine cleavage system H protein: SOTONG1_00291.
10-Formyltetrahydrofolate => 5,10-Methenyltetrahydrofolate. 5,10-Methenyltetrahydrofolate + H2O <=> 10-Formyltetrahydrofolate + H+ (R01655, EC 3.5.4.9). Catalysed by methylenetetrahydrofolate dehydrogenase (NADP+) / methenyltetrahydrofolate cyclohydrolase: SOTONG1_00081.
5,10-Methenyltetrahydrofolate => 5,10-Methylenetetrahydrofolate. 5,10-Methylenetetrahydrofolate + NADP+ <=> 5,10-Methenyltetrahydrofolate + NADPH (R01220, EC 1.5.1.5). Catalysed by methylenetetrahydrofolate dehydrogenase (NADP+) / methenyltetrahydrofolate cyclohydrolase: SOTONG1_00081.
Dihydrolipoylprotein => Lipoylprotein. Dihydrolipoylprotein + NAD+ <=> Lipoylprotein + NADH + H+ (R03815, EC 1.8.1.4). Catalysed by dihydrolipoyl dehydrogenase: SOTONG1_00591.
Pyruvate => Acetyl-CoA. Pyruvate + CoA + NAD+ <=> Acetyl-CoA + CO2 + NADH + H+ (R00209, EC 1.2.1.104). Catalysed by pyruvate dehydrogenase E1 component subunit alpha: SOTONG1_00254; pyruvate dehydrogenase E1 component subunit beta: SOTONG1_00255; dihydrolipoyl dehydrogenase: SOTONG1_00591; pyruvate dehydrogenase E2 component (dihydrolipoyllysine-residue acetyltransferase): SOTONG1_00256.
2-Oxoglutarate => Succinyl-CoA. 2-Oxoglutarate + CoA + NAD+ <=> Succinyl-CoA + CO2 + NADH + H+ (R08549, EC 1.2.1.105). Catalysed by 2-oxoglutarate dehydrogenase E1 component: SOTONG1_00056; dihydrolipoyl dehydrogenase: SOTONG1_00591; 2-oxoglutarate dehydrogenase E2 component (dihydrolipoamide succinyltransferase): SOTONG1_00057, SOTONG1_00420.
alpha-D-Glucose 6-phosphate <=> beta-D-Fructose 6-phosphate (R02740, EC 5.3.1.9). Catalysed by glucose-6-phosphate isomerase: SOTONG1_00397.

## Modules complete in this genome
Citrate cycle, second carbon oxidation, 2-oxoglutarate => oxaloacetate (M00011)
Glycolysis, core module involving three-carbon compounds (M00002)
Pentose phosphate pathway, oxidative phase, glucose-6P => ribulose-5P (M00006)
Pentose phosphate pathway, non-oxidative phase, fructose-6P => ribose-5P (M00007)
Pyruvate oxidation, pyruvate => acetyl-CoA (M00307)
